Starch and sucrose metabolism in Cronobacter sakazakii ATCC 29544
Subsystem of EMBL GEMs Cronobacter sakazakii ATCC 29544, a genome-scale metabolic model of Cronobacter sakazakii ATCC 29544. It holds 6 reactions and 7 genes.
The model file names no subsystems; reactions are grouped by the subsystem or pathway that their identifiers have in BiGG, VMH, KEGG or MetaCyc, so a group may be only a fragment of its pathway.

reaction | equation | compartment | EC | gene rule | PMID
Beta-glucosidase | H2O + Cellobiose => 2 D-Glucose | cytosol | 3.2.1.74 | CsakCS931_RS07220 | -
Beta-glucoside kinase | ATP + H2O + Cellobiose => ADP + D-Glucose 6-phosphate + D-Glucose + H+ | cytosol | - | CsakCS931_RS15495 | -
Beta-fructofuranosidase | H2O + Alpha,alpha'-Trehalose 6-phosphate => D-Fructose + D-Glucose 6-phosphate | cytosol | - | CsakCS931_RS15890 | -
Maltose 6  phosphate glucosidase | H2O + Maltose 6'-phosphate => D-Glucose 6-phosphate + D-Glucose | cytosol | 3.2.1.122 | CsakCS931_RS01010 | -
Alpha glucosidase | H2O + Maltose => 2 D-Glucose | cytosol | 3.2.1.20 | CsakCS931_RS10410 or CsakCS931_RS10405 | -
Alpha,alpha-trehalase | H2O + Trehalose => 2 D-Glucose | extracellular space | 3.2.1.28 | CsakCS931_RS04585 | -